One subsystem of filtered-Reactions.tbl (DriesClose/Validation-PaRMMoSaHN), a genome-scale metabolic model of an organism or community that the file does not name: 3 reactions and 1 gene.

- 2-Oxoglutarate + L-Leucine <=> L-Glutamate + 4MOP in the cytosol. L-Leucine:2-oxoglutarate aminotransferase (EC 2.6.1.42), encoded by MAHDIM_07335. KEGG R01090; MetaNetX MNXR96229.
- 2-Oxoglutarate + L-Valine <=> L-Glutamate + 3-Methyl-2-oxobutanoate in the cytosol. L-Valine:2-oxoglutarate aminotransferase (EC 2.6.1.42), encoded by MAHDIM_07335. KEGG R01214; MetaNetX MNXR96230.
- 2-Oxoglutarate + L-Isoleucine <=> L-Glutamate + 3MOP in the cytosol. L-Isoleucine:2-oxoglutarate aminotransferase (EC 2.6.1.42), encoded by MAHDIM_07335. KEGG R02199; MetaNetX MNXR96228.

Subsystem: L-leucine degradation IV (Stickland reaction)